Valine, leucine and isoleucine biosynthesis in Dactylococcopsis salina PCC 8305
Subsystem of KBase model GCF_000317615.1, a genome-scale metabolic model of Dactylococcopsis salina PCC 8305. It holds 9 reactions and 7 genes.
The model file names no subsystems; reactions are grouped by the subsystem or pathway that their identifiers have in BiGG, VMH, KEGG or MetaCyc, so a group may be only a fragment of its pathway.

- 2-Aceto-2-hydroxybutanoate ⇌ (R)-3-Hydroxy-3-methyl-2-oxopentanoate in the cytosol. (S)-2-Aceto-2-hydroxybutanoate:NADP+ oxidoreductase (isomerizing) (EC 1.1.1.86, 5.4.99.3), encoded by DACSA_RS00300. KEGG R05069.
- NADP + 2,3-Dihydroxy-3-methylvalerate ⇌ NADPH + H+ + (R)-3-Hydroxy-3-methyl-2-oxopentanoate in the cytosol. (R)-2,3-Dihydroxy-3-methylpentanoate:NADP+ oxidoreductase (isomerizing) (EC 1.1.1.86), encoded by DACSA_RS00300. KEGG R05068.
- Pyruvate + L-Valine ⇌ L-Alanine + 3-Methyl-2-oxobutanoate in the cytosol. L-Valine:pyruvate aminotransferase (EC 2.6.1.66), encoded by DACSA_RS11040. KEGG R01215.
- H2O + Acetyl-CoA + 3-Methyl-2-oxobutanoate → CoA + H+ + 2-Isopropylmalate in the cytosol. acetyl-CoA:3-methyl-2-oxobutanoate C-acetyltransferase (thioester-hydrolysing, carboxymethyl-forming) (EC 2.3.3.13, 4.1.3.12), encoded by DACSA_RS10365. KEGG R01213.
- 2-Isopropylmalate ⇌ H2O + 2-Isopropylmaleate in the cytosol. 2-Isopropylmalate hydro-lyase (EC 4.2.1.33), encoded by DACSA_RS10730 or DACSA_RS10725 or (DACSA_RS10730 and DACSA_RS10725). KEGG R03968.
- 3-Isopropylmalate ⇌ H2O + 2-Isopropylmaleate in the cytosol. 3-Isopropylmalate hydro-lyase (EC 4.2.1.33), encoded by DACSA_RS10730 or DACSA_RS10725 or (DACSA_RS10730 and DACSA_RS10725). KEGG R04001.
- NAD + 3-Isopropylmalate ⇌ NADH + H+ + 2-isopropyl-3-oxosuccinate in the cytosol. 3-Isopropylmalate:NAD+ oxidoreductase (EC 1.1.1.85), encoded by DACSA_RS08500. KEGG R04426.
- 2,3-Dihydroxy-3-methylvalerate → H2O + 3MOP in the cytosol. (R)-2,3-Dihydroxy-3-methylpentanoate hydro-lyase (EC 4.2.1.9), encoded by DACSA_RS06540. KEGG R05070.
- NADP + 2,3-Dihydroxy-isovalerate ⇌ NADPH + H+ + 2-Oxo-3-hydroxyisovalerate in the cytosol. (R)-2,3-Dihydroxy-3-methylbutanoate:NADP+ oxidoreductase (isomerizing) (EC 1.1.1.86), encoded by DACSA_RS00300. KEGG R04440.

Genes: DACSA_RS10365, DACSA_RS00300, DACSA_RS11040, DACSA_RS10730, DACSA_RS10725, DACSA_RS08500, DACSA_RS06540